Pathway: Metabolic pathways - Gallibacterium anatis (part 6 of 6)
KEGG pathway gan01100
Organism: Gallibacterium anatis (Prokaryotes > Bacteria > other Gammaproteobacteria > Gallibacterium)
Derived from the reference map by orthology, which does not show that the pathway is active here.

## Further reactions
- N-Acetylneuraminate <=> N-Acetyl-D-mannosamine. N-Acetylneuraminate <=> N-Acetyl-D-mannosamine + Pyruvate (R01811, EC 4.1.3.3). Catalysed by N-acetylneuraminate lyase: UMN179_02260.
- L-2,4-Diaminobutanoate <=> 1,3-Diaminopropane. L-2,4-Diaminobutanoate <=> 1,3-Diaminopropane + CO2 (R07650, EC 4.1.1.86). Catalysed by L-2,4-diaminobutyrate decarboxylase: UMN179_01757.
- Molybdoenzyme molybdenum cofactor <=> Guanylyl molybdenum cofactor. Molybdoenzyme molybdenum cofactor + GTP <=> Guanylyl molybdenum cofactor + Diphosphate (R11581, EC 2.7.7.77). Catalysed by molybdenum cofactor guanylyltransferase: UMN179_01761.
- 5-Oxoproline <=> L-Glutamate. ATP + 5-Oxoproline + 2 H2O <=> ADP + Orthophosphate + L-Glutamate (R00251, EC 3.5.2.9). Catalysed by 5-oxoprolinase (ATP-hydrolysing) subunit A: UMN179_01977; 5-oxoprolinase (ATP-hydrolysing) subunit B: UMN179_01979; 5-oxoprolinase (ATP-hydrolysing) subunit C: UMN179_01978.
- Propanoate <=> Propanoyl-CoA. ATP + Propanoate + CoA <=> AMP + Diphosphate + Propanoyl-CoA (R00925, EC 6.2.1.1). Catalysed by acetyl-CoA synthetase: UMN179_00520, UMN179_00525.
- Propanoate <=> Propanoyl phosphate. ATP + Propanoate <=> ADP + Propanoyl phosphate (R01353, EC 2.7.2.1). Catalysed by acetate kinase: UMN179_02476.
- D-Tagatose 6-phosphate <=> D-Tagatose 1,6-bisphosphate. D-Tagatose 6-phosphate + ATP <=> D-Tagatose 1,6-bisphosphate + ADP (R03236, EC 2.7.1.11). Catalysed by 6-phosphofructokinase 1: UMN179_02076.
- D-Tagatose 6-phosphate <=> D-Tagatose 1,6-bisphosphate. CTP + D-Tagatose 6-phosphate <=> CDP + D-Tagatose 1,6-bisphosphate (R03237, EC 2.7.1.11). Catalysed by 6-phosphofructokinase 1: UMN179_02076.
- D-Tagatose 6-phosphate <=> D-Tagatose 1,6-bisphosphate. UTP + D-Tagatose 6-phosphate <=> UDP + D-Tagatose 1,6-bisphosphate (R03238, EC 2.7.1.11). Catalysed by 6-phosphofructokinase 1: UMN179_02076.
- D-Tagatose 6-phosphate <=> D-Tagatose 1,6-bisphosphate. ITP + D-Tagatose 6-phosphate <=> IDP + D-Tagatose 1,6-bisphosphate (R03239, EC 2.7.1.11). Catalysed by 6-phosphofructokinase 1: UMN179_02076.
- myo-Inositol 4-phosphate <=> myo-Inositol. myo-Inositol 4-phosphate + H2O <=> myo-Inositol + Orthophosphate (R01186, EC 3.1.3.25). Catalysed by myo-inositol-1(or 4)-monophosphatase: UMN179_01683, UMN179_01782.
- 4-Aminobutyraldehyde <=> 4-Aminobutanoate. 4-Aminobutyraldehyde + NADP+ + H2O <=> 4-Aminobutanoate + NADPH + H+ (R01986, EC 1.2.1.3). Catalysed by aldehyde dehydrogenase (NAD+): UMN179_01656.
- 4-Aminobutyraldehyde <=> 4-Aminobutanoate. 4-Aminobutyraldehyde + NAD+ + H2O <=> 4-Aminobutanoate + NADH + H+ (R02549, EC 1.2.1.3). Catalysed by aldehyde dehydrogenase (NAD+): UMN179_01656.
- 3,4-Dihydroxymandelaldehyde <=> 3,4-Dihydroxyphenylethyleneglycol. 3,4-Dihydroxyphenylethyleneglycol + NAD+ <=> 3,4-Dihydroxymandelaldehyde + NADH + H+ (R04880, EC 1.1.1.1). Catalysed by acetaldehyde dehydrogenase / alcohol dehydrogenase: UMN179_01404.
- Creatinine <=> N-Methylhydantoin. Creatinine + H2O <=> N-Methylhydantoin + Ammonia (R02922, EC 3.5.4.21). Catalysed by cytosine/creatinine deaminase: UMN179_00049.
- L-Glutamate 5-semialdehyde <=> L-Glutamate. L-Glutamate 5-semialdehyde + NAD+ + H2O <=> L-Glutamate + NADH + H+ (R00245, EC 1.2.1.88). Catalysed by RHH-type transcriptional regulator, proline utilization regulon repressor / proline dehydrogenase / delta 1-pyrroline-5-carboxylate dehydrogenase: UMN179_00733.
- 3'-Phosphoadenylyl sulfate <=> Adenylyl sulfate. 3'-Phosphoadenylyl sulfate + H2O <=> Adenylyl sulfate + Orthophosphate (R00508, EC 3.1.3.7). Catalysed by 3'(2'), 5'-bisphosphate nucleotidase: UMN179_01652.
- UDP-L-arabinose <=> UDP-L-arabinofuranose (R09009, EC 5.4.99.9). Catalysed by UDP-galactopyranose mutase: UMN179_02141.
- Lactose <=> alpha-D-Glucose + D-Galactose. Lactose + H2O <=> alpha-D-Glucose + D-Galactose (R01678, EC 3.2.1.23). Catalysed by beta-galactosidase: UMN179_01577.
- Raffinose <=> Melibiose. Raffinose + H2O <=> Melibiose + D-Fructose (R02410, EC 3.2.1.26). Catalysed by beta-fructofuranosidase: UMN179_01101.
- Stachyose <=> D-Gal alpha 1->6D-Gal alpha 1->6D-Glucose. Stachyose + H2O <=> D-Gal alpha 1->6D-Gal alpha 1->6D-Glucose + D-Fructose (R03635, EC 3.2.1.26). Catalysed by beta-fructofuranosidase: UMN179_01101.
- sn-Glycerol 3-phosphate <=> Glycerone phosphate. sn-Glycerol 3-phosphate + NAD+ <=> Glycerone phosphate + NADH + H+ (R00842, EC 1.1.1.94). Catalysed by glycerol-3-phosphate dehydrogenase (NAD(P)+): UMN179_00995.
- sn-Glycerol 3-phosphate <=> Glycerone phosphate. sn-Glycerol 3-phosphate + NADP+ <=> Glycerone phosphate + NADPH + H+ (R00844, EC 1.1.1.94). Catalysed by glycerol-3-phosphate dehydrogenase (NAD(P)+): UMN179_00995.
- sn-Glycerol 3-phosphate <=> Glycerol. ATP + Glycerol <=> ADP + sn-Glycerol 3-phosphate (R00847, EC 2.7.1.30). Catalysed by glycerol kinase: UMN179_00730.
- sn-Glycerol 3-phosphate <=> Glycerone phosphate. sn-Glycerol 3-phosphate + FAD <=> Glycerone phosphate + FADH2 (R00848, EC 1.1.5.3). Catalysed by glycerol-3-phosphate dehydrogenase: UMN179_01388; glycerol-3-phosphate dehydrogenase subunit B: UMN179_01389; glycerol-3-phosphate dehydrogenase subunit C: UMN179_01390.
- sn-Glycerol 3-phosphate <=> 1-Acyl-sn-glycerol 3-phosphate. Acyl phosphate + sn-Glycerol 3-phosphate <=> 1-Acyl-sn-glycerol 3-phosphate + Orthophosphate (R12241, EC 2.3.1.275). Catalysed by acyl phosphate:glycerol-3-phosphate acyltransferase: UMN179_02311.
- 1-Organyl-2-lyso-sn-glycero-3-phosphocholine <=> 1-Radyl-2-acyl-sn-glycero-3-phosphocholine. 1-Radyl-2-acyl-sn-glycero-3-phosphocholine + H2O <=> 1-Organyl-2-lyso-sn-glycero-3-phosphocholine + Carboxylate (R07387, EC 3.1.1.4). Catalysed by phospholipase A1/A2: UMN179_01529.
- 1,2-Diacyl-sn-glycerol <=> Phosphatidate. ATP + 1,2-Diacyl-sn-glycerol <=> ADP + Phosphatidate (R02240, EC 2.7.1.107). Catalysed by diacylglycerol kinase (ATP): UMN179_01339.
- N-Acetyl-D-glucosamine 6-phosphate <=> D-Glucosamine 6-phosphate. N-Acetyl-D-glucosamine 6-phosphate + H2O <=> D-Glucosamine 6-phosphate + Acetate (R02059, EC 3.5.1.25). Catalysed by N-acetylglucosamine-6-phosphate deacetylase: UMN179_00787.
- N-Acetyl-D-glucosamine 6-phosphate <=> N-Acetyl-D-mannosamine 6-phosphate (R02087, EC 5.1.3.9). Catalysed by N-acylglucosamine-6-phosphate 2-epimerase: UMN179_02256.
- N-Acetyl-D-glucosamine 6-phosphate <=> N-Acetylmuramic acid 6-phosphate. (R)-Lactate + N-Acetyl-D-glucosamine 6-phosphate <=> N-Acetylmuramic acid 6-phosphate + H2O (R08555, EC 4.2.1.126). Catalysed by N-acetylmuramic acid 6-phosphate etherase: UMN179_01319.
- CDP-diacylglycerol <=> Phosphatidylglycerophosphate. CDP-diacylglycerol + sn-Glycerol 3-phosphate <=> CMP + Phosphatidylglycerophosphate (R01801, EC 2.7.8.5). Catalysed by CDP-diacylglycerol---glycerol-3-phosphate 3-phosphatidyltransferase: UMN179_00659.
- Phosphatidylglycerophosphate <=> Phosphatidylglycerol. Phosphatidylglycerophosphate + H2O <=> Phosphatidylglycerol + Orthophosphate (R02029, EC 3.1.3.27). Catalysed by phosphatidylglycerophosphatase A: UMN179_00133.
- Cardiolipin <=> Phosphatidylglycerol. 2 Phosphatidylglycerol <=> Cardiolipin + Glycerol (R07390, EC 2.7.8.-). Catalysed by cardiolipin synthase A/B: UMN179_02314.
- D-Glucose 6-phosphate <=> D-Glucose. ATP + D-Glucose <=> ADP + D-Glucose 6-phosphate (R00299, EC 2.7.1.2). Catalysed by glucokinase: UMN179_00932.
- D-Glucose 6-phosphate <=> D-Fructose 6-phosphate (R00771, EC 5.3.1.9). Catalysed by glucose-6-phosphate isomerase: UMN179_00695.
- Lactosylceramide <=> Glucosylceramide. Lactosylceramide + H2O <=> Glucosylceramide + D-Galactose (R03355, EC 3.2.1.23). Catalysed by beta-galactosidase: UMN179_01577.
- Glutathione <=> Cys-Gly. Glutathione + H2O <=> Cys-Gly + L-Glutamate (R00494, EC 3.4.19.13). Catalysed by gamma-glutamyltranspeptidase / glutathione hydrolase: UMN179_01959.
- Cys-Gly <=> Glycine + L-Cysteine. Cys-Gly + H2O <=> L-Cysteine + Glycine (R00899, EC 3.4.11.1, 3.4.11.2, 3.4.11.23, 3.4.13.-). Catalysed by leucyl aminopeptidase: UMN179_02180; aminopeptidase N: UMN179_02249; dipeptidase D: UMN179_02082; PepB aminopeptidase: UMN179_01718.
- Glutathione <=> (5-L-Glutamyl)-L-amino acid. Glutathione + L-Amino acid <=> Cys-Gly + (5-L-Glutamyl)-L-amino acid (R01262, EC 2.3.2.2). Catalysed by gamma-glutamyltranspeptidase / glutathione hydrolase: UMN179_01959.
- R-S-Glutathione <=> R-S-Cysteinylglycine. R-S-Glutathione + H2O <=> R-S-Cysteinylglycine + L-Glutamate (R03916, EC 2.3.2.2). Catalysed by gamma-glutamyltranspeptidase / glutathione hydrolase: UMN179_01959.
- R-S-Cysteinylglycine <=> S-Substituted L-cysteine. R-S-Cysteinylglycine + H2O <=> S-Substituted L-cysteine + Glycine (R04951, EC 3.4.11.1, 3.4.11.2, 3.4.11.23, 3.4.13.-). Catalysed by leucyl aminopeptidase: UMN179_02180; aminopeptidase N: UMN179_02249; dipeptidase D: UMN179_02082; PepB aminopeptidase: UMN179_01718.
- Glutathione disulfide <=> Glutathione. 2 Glutathione + NADP+ <=> Glutathione disulfide + NADPH + H+ (R00115, EC 1.8.1.7). Catalysed by glutathione reductase (NADPH): UMN179_02271.
- Tetrathionate <=> Thiosulfate. Tetrathionate + 2 e- <=> 2 Thiosulfate (R10150). Catalysed by tetrathionate reductase subunit A: UMN179_01266; tetrathionate reductase subunit B: UMN179_01264; tetrathionate reductase subunit C: UMN179_01265.
- L-Fucose <=> L-Fuculose (R03163, EC 5.3.1.25, 5.3.1.3). Catalysed by L-fucose/D-arabinose isomerase: UMN179_01237.
- L-Fuculose <=> L-Fuculose 1-phosphate. ATP + L-Fuculose <=> ADP + L-Fuculose 1-phosphate (R03241, EC 2.7.1.51). Catalysed by L-fuculokinase: UMN179_01238.
- L-Fuculose 1-phosphate <=> Glycerone phosphate. L-Fuculose 1-phosphate <=> Glycerone phosphate + (S)-Lactaldehyde (R02262, EC 4.1.2.17). Catalysed by L-fuculose-phosphate aldolase: UMN179_01240.
- Pyridoxal <=> Pyridoxal phosphate. Pyridoxal phosphate + H2O <=> Pyridoxal + Orthophosphate (R00173, EC 3.1.3.74). Catalysed by pyridoxal phosphatase: UMN179_01837; sugar-phosphatase / pyridoxal phosphatase: UMN179_01399.
- 4-Hydroxy-2-oxoglutarate <=> Glyoxylate. 4-Hydroxy-2-oxoglutarate <=> Pyruvate + Glyoxylate (R00470, EC 4.1.3.42). Catalysed by 2-dehydro-3-deoxyphosphogluconate aldolase / (4S)-4-hydroxy-2-oxoglutarate aldolase: UMN179_01115.
- L-Asparagine <=> L-Aspartate. ATP + L-Aspartate + Ammonia <=> AMP + Diphosphate + L-Asparagine (R00483, EC 6.3.1.1). Catalysed by aspartate--ammonia ligase: UMN179_01125.
- L-Asparagine <=> L-Aspartate. ATP + L-Aspartate + L-Glutamine + H2O <=> AMP + Diphosphate + L-Asparagine + L-Glutamate (R00578, EC 6.3.5.4). Catalysed by asparagine synthase (glutamine-hydrolysing): UMN179_00806.
- ITP <=> IMP. ITP + H2O <=> IMP + Diphosphate (R00720, EC 3.6.1.66). Catalysed by XTP/dITP diphosphohydrolase: UMN179_01292; nucleoside triphosphate diphosphatase: UMN179_00925.
- ITP <=> IDP. ATP + IDP <=> ADP + ITP (R00722, EC 2.7.4.6). Catalysed by nucleoside-diphosphate kinase: UMN179_01717.
- Ethanol <=> Acetaldehyde. Ethanol + NAD+ <=> Acetaldehyde + NADH + H+ (R00754, EC 1.1.1.1). Catalysed by acetaldehyde dehydrogenase / alcohol dehydrogenase: UMN179_01404.
- D-Ribose <=> D-Ribose 5-phosphate. ATP + D-Ribose <=> ADP + D-Ribose 5-phosphate (R01051, EC 2.7.1.15). Catalysed by ribokinase: UMN179_01523.
- ADP-ribose <=> D-Ribose 5-phosphate. ADP-ribose + H2O <=> AMP + D-Ribose 5-phosphate (R01054, EC 3.6.1.13, 3.6.1.-). Catalysed by ADP-ribose diphosphatase: UMN179_01476; ADP compounds hydrolase: UMN179_01653.
- Butanal <=> Butanoyl-CoA. Butanal + CoA + NAD+ <=> Butanoyl-CoA + NADH + H+ (R01172, EC 1.2.1.10). Catalysed by acetaldehyde dehydrogenase / alcohol dehydrogenase: UMN179_01404.
- O-Acetyl-L-homoserine <=> L-Homocysteine. O-Acetyl-L-homoserine + Hydrogen sulfide <=> L-Homocysteine + Acetate (R01287, EC 2.5.1.49). Catalysed by O-acetylhomoserine (thiol)-lyase: UMN179_01496.
- Acyl-[acyl-carrier protein] <=> trans-2,3-Dehydroacyl-[acyl-carrier protein]. Acyl-[acyl-carrier protein] + NADP+ <=> trans-2,3-Dehydroacyl-[acyl-carrier protein] + NADPH + H+ (R01404, EC 1.3.1.10). Catalysed by enoyl-[acyl-carrier protein] reductase I: UMN179_01854.
- 5-Methylcytosine <=> Thymine. 5-Methylcytosine + H2O <=> Thymine + Ammonia (R01411, EC 3.5.4.1). Catalysed by cytosine/creatinine deaminase: UMN179_00049.
- D-Xylose <=> D-Xylulose (R01432, EC 5.3.1.5). Catalysed by xylose isomerase: UMN179_00562.
- Deoxycytidine <=> dCMP. dCMP + H2O <=> Deoxycytidine + Orthophosphate (R01664, EC 3.1.3.5, 3.1.3.-). Catalysed by 5'/3'-nucleotidase: UMN179_01214; pyrimidine 5'-nucleotidase: UMN179_01014; 5'-nucleotidase / UDP-sugar diphosphatase: UMN179_01557.
- (R)-S-Lactoylglutathione <=> (R)-Lactate. (R)-S-Lactoylglutathione + H2O <=> Glutathione + (R)-Lactate (R01736, EC 3.1.2.6). Catalysed by hydroxyacylglutathione hydrolase: UMN179_00051, UMN179_00244.
- 2-Keto-D-gluconic acid <=> D-Gluconic acid. D-Gluconic acid + NADP+ <=> 2-Keto-D-gluconic acid + NADPH + H+ (R01739, EC 1.1.1.215). Catalysed by glyoxylate/hydroxypyruvate/2-ketogluconate reductase: UMN179_01694.
- O-Acetyl-L-homoserine <=> L-Homoserine. Acetyl-CoA + L-Homoserine <=> CoA + O-Acetyl-L-homoserine (R01776, EC 2.3.1.31). Catalysed by homoserine O-acetyltransferase/O-succinyltransferase: UMN179_00076.
- O-Acetyl-L-homoserine <=> L-Homocysteine. O-Acetyl-L-homoserine + Thiosulfate + Thioredoxin + H+ <=> L-Homocysteine + Sulfite + Thioredoxin disulfide + Acetate (R02026). Catalysed by cystathionine gamma-synthase: UMN179_00504; O-acetylhomoserine (thiol)-lyase: UMN179_01496.
- Imidazole-4-acetaldehyde <=> Imidazole-4-acetate. Imidazole-4-acetaldehyde + NAD+ + H2O <=> Imidazole-4-acetate + NADH + H+ (R04065, EC 1.2.1.3). Catalysed by aldehyde dehydrogenase (NAD+): UMN179_01656.
- D-Mannitol 1-phosphate <=> D-Fructose 6-phosphate. D-Mannitol 1-phosphate + NAD+ <=> D-Fructose 6-phosphate + NADH + H+ (R00758, EC 1.1.1.17). Catalysed by mannitol-1-phosphate 5-dehydrogenase: UMN179_00905.
- Arachidonate <=> Phosphatidylcholine. Phosphatidylcholine + H2O <=> 1-Acyl-sn-glycero-3-phosphocholine + Arachidonate (R01317, EC 3.1.1.4). Catalysed by phospholipase A1/A2: UMN179_01529.
- Nicotinamide-beta-riboside <=> Nicotinamide. Nicotinamide-beta-riboside + Orthophosphate <=> Nicotinamide + alpha-D-Ribose 1-phosphate (R02294, EC 2.4.2.1). Catalysed by purine-nucleoside phosphorylase: UMN179_01755.
- Nicotinamide-beta-riboside <=> Nicotinamide D-ribonucleotide. Nicotinamide D-ribonucleotide + H2O <=> Nicotinamide-beta-riboside + Orthophosphate (R02323, EC 3.1.3.5). Catalysed by 5'/3'-nucleotidase: UMN179_01214; 5'-nucleotidase / UDP-sugar diphosphatase: UMN179_01557.
- Nicotinamide D-ribonucleotide <=> NAD+. NAD+ + H2O <=> AMP + Nicotinamide D-ribonucleotide (R00103, EC 3.6.1.22, 3.6.1.9). Catalysed by NAD+ diphosphatase: UMN179_00885; nucleoside triphosphate diphosphatase: UMN179_00925.
- Nicotinamide D-ribonucleotide <=> NAD+. ATP + Nicotinamide D-ribonucleotide <=> Diphosphate + NAD+ (R00137, EC 2.7.7.1). Catalysed by HTH-type transcriptional regulator, transcriptional repressor of NAD biosynthesis genes: UMN179_01273.
- Nicotinamide D-ribonucleotide <=> Nicotinamide. Nicotinamide D-ribonucleotide + Diphosphate <=> Nicotinamide + 5-Phospho-alpha-D-ribose 1-diphosphate (R01271, EC 2.4.2.12). Catalysed by nicotinamide phosphoribosyltransferase: UMN179_00708.
- Nicotinamide-beta-riboside <=> Nicotinamide D-ribonucleotide. ATP + Nicotinamide-beta-riboside <=> ADP + Nicotinamide D-ribonucleotide (R02324, EC 2.7.1.22). Catalysed by HTH-type transcriptional regulator, transcriptional repressor of NAD biosynthesis genes: UMN179_01273.
- Deoxycytidine <=> Deoxyuridine. Deoxycytidine + H2O <=> Deoxyuridine + Ammonia (R02485, EC 3.5.4.5). Catalysed by cytidine deaminase: UMN179_02273.
- Deoxyuridine <=> dUMP. ATP + Deoxyuridine <=> ADP + dUMP (R02099, EC 2.7.1.21). Catalysed by thymidine kinase: UMN179_01851.
- Deoxyuridine <=> dUMP. dUMP + H2O <=> Deoxyuridine + Orthophosphate (R02102, EC 3.1.3.5, 3.1.3.-). Catalysed by 5'/3'-nucleotidase: UMN179_01214; pyrimidine 5'-nucleotidase: UMN179_01014; 5'-nucleotidase / UDP-sugar diphosphatase: UMN179_01557.
- Deoxyuridine <=> Uracil. Deoxyuridine + Orthophosphate <=> Uracil + 2-Deoxy-D-ribose 1-phosphate (R02484, EC 2.4.2.3, 2.4.2.1). Catalysed by uridine phosphorylase: UMN179_00832; purine-nucleoside phosphorylase: UMN179_01755.
- (R)-S-Lactoylglutathione <=> Methylglyoxal. (R)-S-Lactoylglutathione <=> Glutathione + Methylglyoxal (R02530, EC 4.4.1.5). Catalysed by lactoylglutathione lyase: UMN179_02098.
- Mannitol <=> D-Mannitol 1-phosphate. Protein N(pi)-phospho-L-histidine + Mannitol <=> Protein histidine + D-Mannitol 1-phosphate (R02704, EC 2.7.1.197). Catalysed by mannitol PTS system EIICBA or EIICB component: UMN179_00904.
- beta-D-Fructose 6-phosphate <=> alpha-D-Glucose 6-phosphate. alpha-D-Glucose 6-phosphate <=> beta-D-Fructose 6-phosphate (R02740, EC 5.3.1.9). Catalysed by glucose-6-phosphate isomerase: UMN179_00695.
- 2-Deoxy-D-ribose 1-phosphate <=> 2-Deoxy-D-ribose 5-phosphate (R02749, EC 5.4.2.7). Catalysed by phosphopentomutase: UMN179_01754.
- 2-Deoxy-D-ribose 5-phosphate <=> D-Glyceraldehyde 3-phosphate. 2-Deoxy-D-ribose 5-phosphate <=> D-Glyceraldehyde 3-phosphate + Acetaldehyde (R01066, EC 4.1.2.4). Catalysed by deoxyribose-phosphate aldolase: UMN179_01753.
- 2-Deoxy-D-ribose 5-phosphate <=> Deoxyribose. 2-Deoxy-D-ribose 5-phosphate + ADP <=> Deoxyribose + ATP (R02750, EC 2.7.1.15). Catalysed by ribokinase: UMN179_01523.
- 3-Oxoacyl-[acyl-carrier protein] <=> (3R)-3-Hydroxyacyl-[acyl-carrier protein]. (3R)-3-Hydroxyacyl-[acyl-carrier protein] + NADP+ <=> 3-Oxoacyl-[acyl-carrier protein] + NADPH + H+ (R02767, EC 1.1.1.100). Catalysed by 3-oxoacyl-[acyl-carrier protein] reductase: UMN179_00974.
- (3R)-3-Hydroxyacyl-[acyl-carrier protein] <=> trans-2,3-Dehydroacyl-[acyl-carrier protein]. (3R)-3-Hydroxyacyl-[acyl-carrier protein] <=> trans-2,3-Dehydroacyl-[acyl-carrier protein] + H2O (R10208, EC 4.2.1.59). Catalysed by 3-hydroxyacyl-[acyl-carrier protein] dehydratase / trans-2-decenoyl-[acyl-carrier protein] isomerase: UMN179_02332; 3-hydroxyacyl-[acyl-carrier-protein] dehydratase: UMN179_01878.
- UDP-N-acetylmuramoyl-L-alanine <=> UDP-N-acetylmuramoyl-L-alanyl-D-glutamate. ATP + UDP-N-acetylmuramoyl-L-alanine + D-Glutamate <=> ADP + Orthophosphate + UDP-N-acetylmuramoyl-L-alanyl-D-glutamate (R02783, EC 6.3.2.9). Catalysed by UDP-N-acetylmuramoylalanine--D-glutamate ligase: UMN179_00473.
- UDP-N-acetylmuramoyl-L-alanyl-gamma-D-glutamyl-L-lysine <=> UDPMurNAc(oyl-L-Ala-D-gamma-Glu-L-Lys-D-Ala-D-Ala). ATP + UDP-N-acetylmuramoyl-L-alanyl-gamma-D-glutamyl-L-lysine + D-Alanyl-D-alanine <=> ADP + Orthophosphate + UDPMurNAc(oyl-L-Ala-D-gamma-Glu-L-Lys-D-Ala-D-Ala) (R04573, EC 6.3.2.10). Catalysed by UDP-N-acetylmuramoyl-tripeptide--D-alanyl-D-alanine ligase: UMN179_00475.
- UDPMurNAc(oyl-L-Ala-D-gamma-Glu-L-Lys-D-Ala-D-Ala) <=> MurAc(oyl-L-Ala-D-gamma-Glu-L-Lys-D-Ala-D-Ala)-diphospho-undecaprenol. UDPMurNAc(oyl-L-Ala-D-gamma-Glu-L-Lys-D-Ala-D-Ala) + di-trans,poly-cis-Undecaprenyl phosphate <=> UMP + MurAc(oyl-L-Ala-D-gamma-Glu-L-Lys-D-Ala-D-Ala)-diphospho-undecaprenol (R05629, EC 2.7.8.13). Catalysed by phospho-N-acetylmuramoyl-pentapeptide-transferase: UMN179_00474.
- MurAc(oyl-L-Ala-D-gamma-Glu-L-Lys-D-Ala-D-Ala)-diphospho-undecaprenol <=> Undecaprenyl-diphospho-N-acetylmuramoyl-(N-acetylglucosamine)-L-alanyl-gamma-D-glutamyl-L-lysyl-D-alanyl-D-alanine. MurAc(oyl-L-Ala-D-gamma-Glu-L-Lys-D-Ala-D-Ala)-diphospho-undecaprenol + UDP-N-acetyl-alpha-D-glucosamine <=> Undecaprenyl-diphospho-N-acetylmuramoyl-(N-acetylglucosamine)-L-alanyl-gamma-D-glutamyl-L-lysyl-D-alanyl-D-alanine + UDP (R05662, EC 2.4.1.227). Catalysed by UDP-N-acetylglucosamine--N-acetylmuramyl-(pentapeptide) pyrophosphoryl-undecaprenol N-acetylglucosamine transferase: UMN179_00471.
- XTP <=> Xanthosine 5'-phosphate. XTP + H2O <=> Xanthosine 5'-phosphate + Diphosphate (R02720, EC 3.6.1.66). Catalysed by XTP/dITP diphosphohydrolase: UMN179_01292.
- Pantetheine <=> Pantetheine 4'-phosphate. ATP + Pantetheine <=> ADP + Pantetheine 4'-phosphate (R02971, EC 2.7.1.33). Catalysed by type I pantothenate kinase: UMN179_01386.
- 3-Mercaptolactate <=> Mercaptopyruvate. 3-Mercaptolactate + NAD+ <=> Mercaptopyruvate + NADH + H+ (R03104, EC 1.1.1.27). Catalysed by L-lactate dehydrogenase: UMN179_01026.
- UDP-N-acetylmuramoyl-L-alanine <=> UDP-N-acetylmuramate. ATP + UDP-N-acetylmuramate + L-Alanine <=> ADP + Orthophosphate + UDP-N-acetylmuramoyl-L-alanine (R03193, EC 6.3.2.8). Catalysed by UDP-N-acetylmuramate--alanine ligase: UMN179_00470.
- O-Acetyl-L-homoserine <=> L-Cystathionine. O-Acetyl-L-homoserine + L-Cysteine <=> L-Cystathionine + Acetate (R03217, EC 2.5.1.48). Catalysed by cystathionine gamma-synthase: UMN179_00504.
- 4-Trimethylammoniobutanal <=> 4-Trimethylammoniobutanoate. 4-Trimethylammoniobutanal + NAD+ + H2O <=> 4-Trimethylammoniobutanoate + NADH + H+ (R03283, EC 1.2.1.3). Catalysed by aldehyde dehydrogenase (NAD+): UMN179_01656.
- 3-Hydroxyphenylacetate <=> 3,4-Dihydroxyphenylacetate. 3-Hydroxyphenylacetate + Oxygen + NADH + H+ <=> 3,4-Dihydroxyphenylacetate + NAD+ + H2O (R03299, EC 1.14.14.9). Catalysed by flavin reductase (NADH): UMN179_01465.
- 2',3'-Cyclic AMP <=> 3'-AMP. 2',3'-Cyclic AMP + H2O <=> 3'-AMP (R03537, EC 3.1.4.16). Catalysed by 2',3'-cyclic-nucleotide 2'-phosphodiesterase / 3'-nucleotidase: UMN179_00586.
- 3'-AMP <=> Adenosine. 3'-AMP + H2O <=> Adenosine + Orthophosphate (R01562, EC 3.1.3.6). Catalysed by 2',3'-cyclic-nucleotide 2'-phosphodiesterase / 3'-nucleotidase: UMN179_00586; 5'/3'-nucleotidase: UMN179_01214.
- 2',3'-Cyclic UMP <=> 3'-UMP. 2',3'-Cyclic UMP + H2O <=> 3'-UMP (R03538, EC 3.1.4.16). Catalysed by 2',3'-cyclic-nucleotide 2'-phosphodiesterase / 3'-nucleotidase: UMN179_00586.
- 3'-UMP <=> Uridine. 3'-UMP + H2O <=> Uridine + Orthophosphate (R01877, EC 3.1.3.6). Catalysed by 2',3'-cyclic-nucleotide 2'-phosphodiesterase / 3'-nucleotidase: UMN179_00586; 5'/3'-nucleotidase: UMN179_01214.
- Carbamate <=> Carbamoyl phosphate. ATP + Carbamate <=> ADP + Carbamoyl phosphate (R01395, EC 6.3.5.5). Catalysed by carbamoyl-phosphate synthase large subunit: UMN179_00875; carbamoyl-phosphate synthase small subunit: UMN179_00874.
- D-Allose <=> D-Allose 6-phosphate. ATP + D-Allose <=> ADP + D-Allose 6-phosphate (R03576, EC 2.7.1.55). Catalysed by allose kinase: UMN179_01123.
- D-Allose 6-phosphate <=> D-Allulose 6-phosphate (R09030, EC 5.3.1.6). Catalysed by ribose 5-phosphate isomerase B: UMN179_01124.
- D-Allulose 6-phosphate <=> D-Fructose 6-phosphate (R09031, EC 5.1.3.-). Catalysed by D-allulose-6-phosphate 3-epimerase: UMN179_01122.
- Hydrogen selenide <=> Selenophosphoric acid. ATP + Hydrogen selenide + H2O <=> AMP + Selenophosphoric acid + Orthophosphate (R03595, EC 2.7.9.3). Catalysed by selenide, water dikinase: UMN179_00129.
- Selenophosphoric acid <=> L-Selenocysteinyl-tRNA(Sec). L-Seryl-tRNA(Sec) + Selenophosphoric acid <=> L-Selenocysteinyl-tRNA(Sec) + Orthophosphate (R08219, EC 2.9.1.1). Catalysed by L-seryl-tRNA(Ser) seleniumtransferase: UMN179_01224.
- Linoleate <=> Phosphatidylcholine. Phosphatidylcholine + H2O <=> 1-Acyl-sn-glycero-3-phosphocholine + Linoleate (R07064, EC 3.1.1.4). Catalysed by phospholipase A1/A2: UMN179_01529.
- Glutaminyl-tRNA <=> L-Glutamine. ATP + L-Glutamine + tRNA(Gln) <=> AMP + Diphosphate + Glutaminyl-tRNA (R03652, EC 6.1.1.18). Catalysed by glutaminyl-tRNA synthetase: UMN179_00140.
- Phylloquinone <=> Phylloquinol. Phylloquinone + NADH + H+ <=> Phylloquinol + NAD+ (R03816, EC 1.6.5.2). Catalysed by NAD(P)H dehydrogenase (quinone): UMN179_00078.
- 2',3'-Cyclic CMP <=> 3'-CMP. 2',3'-Cyclic CMP + H2O <=> 3'-CMP (R03929, EC 3.1.4.16). Catalysed by 2',3'-cyclic-nucleotide 2'-phosphodiesterase / 3'-nucleotidase: UMN179_00586.
- 3'-CMP <=> Cytidine. 3'-CMP + H2O <=> Cytidine + Orthophosphate (R02370, EC 3.1.3.6). Catalysed by 2',3'-cyclic-nucleotide 2'-phosphodiesterase / 3'-nucleotidase: UMN179_00586; 5'/3'-nucleotidase: UMN179_01214.
- 3-Hydroxyisovaleryl-CoA <=> 3-Methylcrotonyl-CoA. 3-Hydroxyisovaleryl-CoA <=> 3-Methylcrotonyl-CoA + H2O (R04137, EC 4.2.1.17). Catalysed by 3-hydroxyacyl-CoA dehydrogenase / enoyl-CoA hydratase / 3-hydroxybutyryl-CoA epimerase: UMN179_01473.
- (2S,3S)-3-Hydroxy-2-methylbutanoyl-CoA <=> 2-Methylacetoacetyl-CoA. (2S,3S)-3-Hydroxy-2-methylbutanoyl-CoA + NAD+ <=> 2-Methylacetoacetyl-CoA + NADH + H+ (R04203, EC 1.1.1.35). Catalysed by 3-hydroxyacyl-CoA dehydrogenase / enoyl-CoA hydratase / 3-hydroxybutyryl-CoA epimerase: UMN179_01473.
- (2S,3S)-3-Hydroxy-2-methylbutanoyl-CoA <=> 2-Methylbut-2-enoyl-CoA. (2S,3S)-3-Hydroxy-2-methylbutanoyl-CoA <=> 2-Methylbut-2-enoyl-CoA + H2O (R04204, EC 4.2.1.17). Catalysed by 3-hydroxyacyl-CoA dehydrogenase / enoyl-CoA hydratase / 3-hydroxybutyryl-CoA epimerase: UMN179_01473.
- 5-Hydroxyindoleacetaldehyde <=> 5-Hydroxyindoleacetate. 5-Hydroxyindoleacetaldehyde + NAD+ + H2O <=> 5-Hydroxyindoleacetate + H+ + NADH (R04903, EC 1.2.1.3). Catalysed by aldehyde dehydrogenase (NAD+): UMN179_01656.
- L-Selenocysteine <=> L-Selenocystathionine. O-Phosphorylhomoserine + L-Selenocysteine <=> L-Selenocystathionine + Orthophosphate (R04944, EC 2.5.1.48). Catalysed by cystathionine gamma-synthase: UMN179_00504.
- L-Selenocystathionine <=> Selenohomocysteine. L-Selenocystathionine + H2O <=> Selenohomocysteine + Ammonia + Pyruvate (R04941, EC 4.4.1.13). Catalysed by cysteine-S-conjugate beta-lyase: UMN179_01700.
- Selenohomocysteine <=> L-Selenomethionine. Selenohomocysteine + 5-Methyltetrahydropteroyltri-L-glutamate <=> L-Selenomethionine + Tetrahydropteroyltri-L-glutamate (R09365, EC 2.1.1.14). Catalysed by 5-methyltetrahydropteroyltriglutamate--homocysteine methyltransferase: UMN179_00386.
- L-Selenomethionine <=> Selenomethionyl-tRNA(Met). ATP + L-Selenomethionine + tRNA(Met) <=> AMP + Diphosphate + Selenomethionyl-tRNA(Met) (R04773, EC 6.1.1.10). Catalysed by methionyl-tRNA synthetase: UMN179_02123.
- L-Selenocysteine <=> L-Selenocystathionine. O-Succinyl-L-homoserine + L-Selenocysteine <=> L-Selenocystathionine + Succinate (R04946, EC 2.5.1.48). Catalysed by cystathionine gamma-synthase: UMN179_00504.
- 2',3'-Cyclic GMP <=> Guanosine 3'-phosphate. 2',3'-Cyclic GMP + H2O <=> Guanosine 3'-phosphate (R05135, EC 3.1.4.16). Catalysed by 2',3'-cyclic-nucleotide 2'-phosphodiesterase / 3'-nucleotidase: UMN179_00586.
- Guanosine 3'-phosphate <=> Guanosine. Guanosine 3'-phosphate + H2O <=> Guanosine + Orthophosphate (R02148, EC 3.1.3.6). Catalysed by 2',3'-cyclic-nucleotide 2'-phosphodiesterase / 3'-nucleotidase: UMN179_00586; 5'/3'-nucleotidase: UMN179_01214.
- trans-3-Chloroacrylic acid <=> trans-3-Chloroallyl aldehyde. trans-3-Chloroallyl aldehyde + H2O <=> trans-3-Chloroacrylic acid + 2 H+ (R05237, EC 1.2.1.3). Catalysed by aldehyde dehydrogenase (NAD+): UMN179_01656.
- trans-3-Chloroallyl aldehyde <=> trans-3-Chloro-2-propene-1-ol. trans-3-Chloro-2-propene-1-ol + NAD+ <=> trans-3-Chloroallyl aldehyde + NADH + H+ (R05233, EC 1.1.1.1). Catalysed by acetaldehyde dehydrogenase / alcohol dehydrogenase: UMN179_01404.
- cis-3-Chloroacrylic acid <=> cis-3-Chloroallyl aldehyde. cis-3-Chloroallyl aldehyde + H2O <=> cis-3-Chloroacrylic acid + 2 H+ (R05238, EC 1.2.1.3). Catalysed by aldehyde dehydrogenase (NAD+): UMN179_01656.
- cis-3-Chloroallyl aldehyde <=> cis-3-Chloro-2-propene-1-ol. cis-3-Chloro-2-propene-1-ol + NAD+ <=> cis-3-Chloroallyl aldehyde + NADH + H+ (R05234, EC 1.1.1.1). Catalysed by acetaldehyde dehydrogenase / alcohol dehydrogenase: UMN179_01404.
- Chloroacetic acid <=> Chloroacetaldehyde. Chloroacetaldehyde + NAD+ + H2O <=> Chloroacetic acid + NADH + H+ (R05286, EC 1.2.1.3). Catalysed by aldehyde dehydrogenase (NAD+): UMN179_01656.
- D-Sorbitol <=> Sorbitol 6-phosphate. Protein N(pi)-phospho-L-histidine + D-Sorbitol <=> Protein histidine + Sorbitol 6-phosphate (R05820, EC 2.7.1.198). Catalysed by glucitol/sorbitol PTS system EIIA component: UMN179_01546; glucitol/sorbitol PTS system EIIB component: UMN179_01545; glucitol/sorbitol PTS system EIIC component: UMN179_01544.
- Sorbitol 6-phosphate <=> D-Fructose 6-phosphate. Sorbitol 6-phosphate + NAD+ <=> D-Fructose 6-phosphate + NADH + H+ (R07133, EC 1.1.1.140). Catalysed by sorbitol-6-phosphate 2-dehydrogenase: UMN179_01547.
- 1-(1-Alkenyl)-sn-glycero-3-phosphoethanolamine <=> O-1-Alk-1-enyl-2-acyl-sn-glycero-3-phosphoethanolamine. O-1-Alk-1-enyl-2-acyl-sn-glycero-3-phosphoethanolamine + H2O <=> 1-(1-Alkenyl)-sn-glycero-3-phosphoethanolamine + Carboxylate (R07379, EC 3.1.1.4). Catalysed by phospholipase A1/A2: UMN179_01529.
- FADH2 <=> FAD. FADH2 + NAD+ <=> FAD + NADH + H+ (R09748, EC 1.5.1.36). Catalysed by flavin reductase (NADH): UMN179_01465.
- Reduced riboflavin <=> Riboflavin. Reduced riboflavin + NAD+ <=> Riboflavin + NADH + H+ (R09750, EC 1.5.1.36). Catalysed by flavin reductase (NADH): UMN179_01465.
- 1D-chiro-Inositol <=> 1-Keto-D-chiro-inositol. 1D-chiro-Inositol + NAD+ <=> 1-Keto-D-chiro-inositol + NADH + H+ (R09951, EC 1.1.1.369). Catalysed by myo-inositol 2-dehydrogenase / D-chiro-inositol 1-dehydrogenase: UMN179_01684.
- (S)-2-Aminobutanoate <=> 2-Oxobutanoate. (S)-2-Aminobutanoate + 2-Oxoglutarate <=> 2-Oxobutanoate + L-Glutamate (R10991, EC 2.6.1.42). Catalysed by branched-chain amino acid aminotransferase: UMN179_00271.
- H. pylori KDO2-lipid IVA <=> Stearoyl-KDO2-lipid IVA. Octadecanoyl-[acyl-carrier protein] + H. pylori KDO2-lipid IVA <=> Stearoyl-KDO2-lipid IVA + Acyl-carrier protein (R12193, EC 2.3.1.-). Catalysed by Kdo2-lipid IVA lauroyltransferase/acyltransferase: UMN179_00169.
- Acyl-[acyl-carrier protein] <=> Acyl phosphate. Acyl-[acyl-carrier protein] + Orthophosphate <=> Acyl phosphate + Acyl-carrier protein (R12240, EC 2.3.1.274). Catalysed by phosphate acyltransferase: UMN179_00971.
- Acyl-[acyl-carrier protein] + Malonyl-[acyl-carrier protein] <=> 3-Oxoacyl-[acyl-carrier protein] + CO2 + Acyl-carrier protein (R02768, EC 2.3.1.41). Catalysed by 3-oxoacyl-[acyl-carrier-protein] synthase I: UMN179_00311.

## Other genes on the map
- UMN179_01202: F0F1 ATP synthase subunit A [K02108]
- UMN179_01200: F0F1 ATP synthase subunit B [K02109]
- UMN179_01201: F0F1 ATP synthase subunit C [K02110]
- UMN179_01198: F0F1 ATP synthase subunit alpha [K02111; EC 7.1.2.2, 7.2.2.1]
- UMN179_01196: F0F1 ATP synthase subunit beta [K02112; EC 7.1.2.2, 7.2.2.1]
- UMN179_01199: F0F1 ATP synthase subunit delta [K02113]
- UMN179_01195: F0F1 ATP synthase subunit epsilon [K02114]
- UMN179_01197: F0F1 ATP synthase subunit gamma [K02115]
- UMN179_02036: cytochrome o ubiquinol oxidase subunit III [K02299]
- UMN179_02037: cytochrome o ubiquinol oxidase subunit IV [K02300]
- UMN179_01239: D-ribose pyranase [K02431; EC 5.1.3.29]
- UMN179_00786: glucosamine-6-phosphate deaminase [K02564; EC 3.5.99.6]
- UMN179_01931: ADP-heptose:LPS heptosyltransferase II [K02843; EC 2.4.99.24]
- UMN179_00477: penicillin-binding protein 2 [K03587; EC 3.4.16.4]
- UMN179_00570: monofunctional biosynthetic peptidoglycan transglycosylase [K03814; EC 2.4.99.28]
- UMN179_02435: penicillin-binding protein 1b [K05365; EC 2.4.99.28, 3.4.16.4]
- UMN179_01493: peptidoglycan synthetase [K05366; EC 2.4.99.28, 3.4.16.4]
- UMN179_01354: penicillin-binding protein 2 [K05515; EC 3.4.16.4]
- UMN179_01351: D-alanyl-D-alanine carboxypeptidase fraction A [K07258; EC 3.4.16.4]
- UMN179_02150: D-alanyl-D-alanine carboxypeptidase/endopeptidase [K07259; EC 3.4.16.4, 3.4.21.-]

## Modules complete in this genome
- Valine/isoleucine biosynthesis, pyruvate => valine / 2-oxobutanoate => isoleucine (M00019)
- Serine biosynthesis, glycerate-3P => serine (M00020)
- Cysteine biosynthesis, serine => cysteine (M00021)
- Shikimate pathway, phosphoenolpyruvate + erythrose-4P => chorismate (M00022)
- Tryptophan biosynthesis, chorismate => tryptophan (M00023)
- Riboflavin biosynthesis, plants and bacteria, GTP => riboflavin/FMN/FAD (M00125)
- Tetrahydrofolate biosynthesis, GTP => THF (M00126)
- Fumarate reductase, prokaryotes (M00150)
- Histidine biosynthesis, PRPP => histidine (M00026)
- Ornithine biosynthesis, glutamate => ornithine (M00028)
- De novo purine biosynthesis, PRPP + glutamine => IMP (M00048)
- Adenine ribonucleotide biosynthesis, IMP => ADP,ATP (M00049)
- Guanine ribonucleotide biosynthesis, IMP => GDP,GTP (M00050)
- Pyrimidine ribonucleotide biosynthesis, UMP => UDP/UTP,CDP/CTP (M00052)
- Deoxyribonucleotide biosynthesis, ADP/GDP/CDP/UDP => dATP/dGTP/dCTP/dUTP (M00053)
- beta-Oxidation, acyl-CoA synthesis (M00086)
- KDO2-lipid A biosynthesis, Raetz pathway, LpxL-LpxM type (M00060)
- CMP-KDO biosynthesis, ribulose-5P => CMP-KDO (M00063)
- ADP-LDmanHep biosynthesis, sedoheptulose-7P => ADP-LDmanHep (M00064)
- Citrate cycle, first carbon oxidation, oxaloacetate => 2-oxoglutarate (M00010)
- Citrate cycle, second carbon oxidation, 2-oxoglutarate => oxaloacetate (M00011)
- Glycolysis, core module involving three-carbon compounds (M00002)
- Gluconeogenesis, oxaloacetate => fructose-6P (M00003)
- Pentose phosphate pathway (Pentose phosphate cycle) (M00004)
- PRPP biosynthesis, ribose-5P => PRPP (M00005)
- Pentose phosphate pathway, oxidative phase, glucose-6P => ribulose-5P (M00006)
- Glycolysis (Embden-Meyerhof pathway), glucose => pyruvate (M00001)
- Menaquinone biosynthesis, chorismate (+ polyprenyl-PP) => menaquinol (M00116)
- Pentose phosphate pathway, non-oxidative phase, fructose-6P => ribose-5P (M00007)
- Entner-Doudoroff pathway, glucose-6P => glyceraldehyde-3P + pyruvate (M00008)
- Citrate cycle (TCA cycle, Krebs cycle) (M00009)
- Proline biosynthesis, glutamate => proline (M00015)
- Lysine biosynthesis, succinyl-DAP pathway, aspartate => lysine (M00016)
- Methionine biosynthesis, aspartate => homoserine => methionine (M00017)
- Threonine biosynthesis, aspartate => homoserine => threonine (M00018)
- Coenzyme A biosynthesis, pantothenate => CoA (M00120)
- Heme biosynthesis, plants and bacteria, glutamate => heme (M00121)
- Biotin biosynthesis, pimeloyl-ACP/CoA => biotin (M00123)
- Galactose degradation, Leloir pathway, galactose => alpha-D-glucose-1P (M00632)
- Cytochrome o ubiquinol oxidase (M00417)
- UDP-Gal biosynthesis, Gal => UDP-Gal (M00554)
- Isoleucine biosynthesis, threonine => 2-oxobutanoate => isoleucine (M00570)
- Pimeloyl-ACP biosynthesis, BioC-BioH pathway, malonyl-ACP => pimeloyl-ACP (M00572)
- Galacturonate degradation, bacteria, galacturonate => pyruvate + glyceraldehyde-3P (M00631)
- F-type ATPase, prokaryotes and chloroplasts (M00157)
- Phosphate acetyltransferase-acetate kinase pathway, acetyl-CoA => acetate (M00579)
- Leucine biosynthesis, 2-oxoisovalerate => 2-oxoisocaproate (M00432)
- Fatty acid biosynthesis, initiation (M00082)
- Fatty acid biosynthesis, elongation (M00083)
- CAM (Crassulacean acid metabolism), dark (M00168)
- Pyruvate oxidation, pyruvate => acetyl-CoA (M00307)
- Phosphatidylethanolamine (PE) biosynthesis, PA => PS => PE (M00093)
- Arginine biosynthesis, ornithine => arginine (M00844)
- Glycogen biosynthesis, glucose-1P => glycogen/starch (M00854)
- Lipoic acid biosynthesis, plants and bacteria, octanoyl-ACP => dihydrolipoyl-E2/H (M00881)
- Molybdenum cofactor biosynthesis, GTP => molybdenum cofactor (M00880)
- Pyrimidine deoxyribonucleotide biosynthesis, UDP => dTTP (M00938)
- Proline degradation, proline => glutamate (M00970)
- UDP-GlcNAc biosynthesis, prokaryotes, Fru-6P => UDP-GlcNAc (M00909)
- Pyridoxal phosphate biosynthesis, R5P + glyceraldehyde-3P + glutamine => pyridoxal-P (M00916)
- Thiamine salvage pathway, HMP/HET => TMP (M00899)
- UDP-MurNAc biosynthesis, Fru-6P => UDP-MurNAc (M00995)
- PreQ1 biosynthesis, GTP => 7-Aminomethyl-7-deazaguanine (M00988)
- UDP-Galf biosynthesis, UDP-Glc => UDP-Galf (M01004)
- Methylcitrate cycle (M00982)
